AGORA2 Escherichia coli 4 0967: Propanoate metabolism
Organism: Escherichia coli 4 0967
17 reactions and 34 genes.

1. 2-Hydroxybutyrate:NAD+ Oxidoreductase, EC 1.1.1.27
   2-Hydroxybutyrate + NAD+ <=> 2-Oxobutanoate + H+ + NADH  (cytosol)
   Genes: EC40967_RS04785
   Rhea 36374; KEGG R01000; MetaNetX MNXR94796

2. 2-Oxobutanoate formate lyase, EC 2.3.1.54
   2-Oxobutanoate + CoA => Formate + Propanoyl-CoA  (cytosol)
   Genes: (EC40967_RS30310 or EC40967_RS12100 or EC40967_RS02945 or EC40967_RS07365) or EC40967_RS07365
   MetaNetX MNXR3938

3. 2-Methylcitrate Synthase, EC 2.3.3.5
   H2O + Oxaloacetate + Propanoyl-CoA => 2-methylcitrate(3-) + CoA + H+  (cytosol)
   Genes: (WP_001285908.1 or EC40967_RS21760) or EC40967_RS02625
   Rhea 23783; KEGG R00931; MetaNetX MNXR101417

4. 2-methylcitrate dehydratase, EC 4.2.1.79
   2-methylcitrate(3-) => (Z)-but-2-ene-1,2,3-tricarboxylate + H2O  (cytosol)
   Genes: WP_001275861.1 or EC40967_RS21765
   MetaNetX MNXR33677

5. 2-methylisocitrate dehydratase, EC 4.2.1.99
   (Z)-but-2-ene-1,2,3-tricarboxylate + H2O => (2S,3R)-3-hydroxybutane-1,2,3-tricarboxylate  (cytosol)

6. methylisocitrate lyase, EC 4.1.3.30
   (2S,3R)-3-hydroxybutane-1,2,3-tricarboxylate <=> Pyruvate + Succinate  (cytosol)
   Genes: EC40967_RS21755 or WP_000052205.1
   MetaNetX MNXR3442

7. Malonyl CoA pyruvate carboxytransferase
   Malonyl-CoA + Pyruvate <=> Acetyl-CoA + Oxaloacetate  (cytosol)
   Genes: EC40967_RS19045
   MetaNetX MNXR14578

8. S 2 Methyl 3 oxopropanoyl CoA pyruvate carboxyltransferase
   (S)-methylmalonyl-CoA(5-) + Pyruvate <=> Oxaloacetate + Propanoyl-CoA  (cytosol)
   Genes: EC40967_RS19045
   MetaNetX MNXR84576

9. Propanoyl-CoA:acetyl-CoA C-acyltransferase
   choloyl-CoA(4-) + Propanoyl-CoA <=> 3alpha,7alpha,12alpha-trihydroxy-24-oxo-5beta-cholestan-26-oyl-CoA(4-) + CoA  (cytosol)
   Genes: WP_001342766.1 or EC40967_RS21810

10. Phosphate acetyltransferase, EC 2.3.1.8
   phosphate + Propanoyl-CoA => CoA + Propanoyl phosphate  (cytosol)
   Genes: WP_000086722.1 or WP_000582985.1 or EC40967_RS24710
   MetaNetX MNXR4501

11. Propionate kinase, EC 2.7.2.1
   ADP + Propanoyl phosphate <=> ATP + Propionate  (cytosol)
   Genes: (EC40967_RS07360 or WP_000095707.1 or EC40967_RS24715) or (EC40967_RS07360 or WP_001297162.1) or (WP_001297162.1 or EC40967_RS07360)
   MetaNetX MNXR4375

12. Acetate Coenzyme A Ligase (ADP-Forming), EC 6.2.1.13
   ATP + CoA + Propionate => ADP + phosphate + Propanoyl-CoA  (cytosol)
   Genes: EC40967_RS21770 and (EC40967_RS02300 or WP_000078239.1)
   MetaNetX MNXR95221

13. Acetyl Coenzyme A Synthase (Propionate), EC 6.2.1.17
   ATP + CoA + Propionate => AMP + Propanoyl-CoA + Diphosphate  (cytosol)
   Genes: EC40967_RS21770
   MetaNetX MNXR95222

14. 3-Hydroxypropionate Dehydrogenase, EC 1.1.1.59
   3-hydroxypropionate + NAD+ <=> H+ + 3-oxopropanoate + NADH  (cytosol)
   Genes: EC40967_RS26015
   MetaNetX MNXR161

15. 3-Oxopropanoate:NADP+ oxidoreductase (decarboxylating, CoA-acetylating)
   CoA + 3-oxopropanoate + NADP+ <=> H+ + Malonyl-CoA + NADPH  (cytosol)
   Genes: EC40967_RS05815 or WP_001289165.1 or WP_000799956.1
   MetaNetX MNXR8994

16. Acetoacetyl Coenzyme A:Acetate Coa-Transferase, EC 6.2.1.16
   Acetoacetate + ATP + CoA => Acetoacetyl-CoA + AMP + Diphosphate  (cytosol)
   Genes: (EC40967_RS17495 or WP_001295492.1 or EC40967_RS08200) and unknown gene
   Rhea 16120; KEGG R01357; MetaNetX MNXR95136

17. Methylmalonyl-CoA mutase, EC 5.4.99.2
   Succinyl-CoA <=> (R)-methylmalonyl-CoA(5-)  (cytosol)
   Genes: EC40967_RS15720 or WP_000073248.1
   MetaNetX MNXR3604

Genes: EC40967_RS04785, EC40967_RS26015, EC40967_RS17495, WP_001295492.1, EC40967_RS08200, EC40967_RS21770, EC40967_RS02300, WP_000078239.1, EC40967_RS19045, WP_001275861.1, EC40967_RS21765, EC40967_RS21755, WP_000052205.1, WP_001285908.1, EC40967_RS21760, EC40967_RS02625, EC40967_RS15720, WP_000073248.1, EC40967_RS05815, WP_001289165.1, WP_000799956.1, EC40967_RS30310, EC40967_RS12100, EC40967_RS02945, EC40967_RS07365, EC40967_RS07360, WP_000095707.1, EC40967_RS24715, WP_001297162.1, WP_001342766.1, EC40967_RS21810, WP_000086722.1, WP_000582985.1, EC40967_RS24710